One subsystem of SRR9205555.asm1 (Gibbons-Lab/2021_microbiome_course_data), a genome-scale metabolic model of an organism or community that the file does not name: 54 reactions and 24 genes.
The model file names no subsystems; reactions are grouped by the subsystem or pathway that their identifiers have in BiGG, VMH, KEGG or MetaCyc, so a group may be only a fragment of its pathway.

1. 2-Acetolactate methylmutase
   (S)-2-Acetolactate => 2-Oxo-3-hydroxyisovalerate  (cytosol)
   Genes: k141_93_140

2. (R)-2,3-Dihydroxy-3-methylbutanoate:NADP+ oxidoreductase
   (R)-2,3-Dihydroxy-3-methylbutanoate + Nicotinamide adenine dinucleotide phosphate <=> 2-Oxo-3-hydroxyisovalerate + H+ + Nicotinamide adenine dinucleotide phosphate - reduced  (cytosol)
   Genes: k141_93_140

3. 2 methylbutanal dehydrogenase acid forming
   2 methylbutyraldehyde + H2O + Nicotinamide adenine dinucleotide <=> 2 methyl butanoic acid + 2 H+ + Nicotinamide adenine dinucleotide - reduced  (cytosol)

4. 2 methylbutanoic acid transport H symport
   2 methyl butanoic acid [cytosol] + H+ [cytosol] <=> 2 methyl butanoic acid [extracellular space] + H+ [extracellular space]

5. Acetolactate synthase, EC 2.2.1.6
   (S)-2-Acetolactate + Thiamine diphosphate <=> Hydroxy ethyl Thiamin diphosphate + Pyruvate  (cytosol)
   Genes: k141_93_143

6. O3-Acetyl-L-serine acetate-lyase (adding hydrogen sulfide)
   O-Acetyl-L-serine + Reduced thioredoxin + Thiosulfate => Acetate + L-Cysteine + Sulfite + Oxidized thioredoxin + H+  (cytosol)
   Genes: k141_494_144

7. Aspartate transaminase
   2-Oxoglutarate + L-Cysteine => L-Glutamate + Mercaptopyruvate  (cytosol)
   Genes: k141_397_6

8. Aminopeptidase
   Ala L glu L + H2O <=> L-Alanine + L-Glutamate  (cytosol)
   Genes: k141_93_74

9. L-alanine dehydrogenase, EC 1.4.1.1
   L-Alanine + H2O + Nicotinamide adenine dinucleotide => H+ + Nicotinamide adenine dinucleotide - reduced + Ammonium + Pyruvate  (cytosol)
   Genes: k141_78_20

10. Aminopeptidase
   Ala-Gln + H2O <=> L-Alanine + L-Glutamine  (cytosol)
   Genes: k141_93_74

11. Aminopeptidase
   Ala L asp L + H2O <=> L-Alanine + L-Aspartate  (cytosol)
   Genes: k141_93_74

12. Aminopeptidase
   H2O + H+ + Met L ala L C8H16N2O3S <=> L-Alanine + L-Methionine  (cytosol)
   Genes: k141_93_74

13. Aminopeptidase
   Ala-L-Thr-L + H2O <=> L-Alanine + L-Threonine  (cytosol)
   Genes: k141_93_74

14. Aminopeptidase
   L-alanylglycine + H2O <=> L-Alanine + Glycine  (cytosol)
   Genes: k141_93_74

15. Aminopeptidase
   Ala-Leu + H2O <=> L-Alanine + L-Leucine  (cytosol)
   Genes: k141_93_74

16. Aminopeptidase
   Ala-His + H2O <=> L-Alanine + L-Histidine  (cytosol)
   Genes: k141_93_74

17. Gly-Leu aminopeptidase
   Gly-Leu + H2O <=> Glycine + L-Leucine + H+  (cytosol)
   Genes: k141_93_74

18. Aminopeptidase
   Gly asn L + H2O <=> L-Asparagine + Glycine  (cytosol)
   Genes: k141_93_74

19. Aminopeptidase
   Gly asp L + H2O <=> L-Aspartate + Glycine  (cytosol)
   Genes: k141_93_74

20. Argininosuccinate synthase, reversible
   L-Aspartate + ATP + L-Citrulline => AMP + N(omega)-(L-Arginino)succinate + Diphosphate + H+  (cytosol)
   Genes: k141_413_413

21. L-Aspartate 2-oxoglutarate aminotransferase
   L-Arogenate + Oxaloacetate <=> L-Aspartate + Prephenate + H+  (cytosol)
   Genes: k141_284_121

22. Aminopeptidase
   Gly-Gln + H2O <=> L-Glutamine + Glycine  (cytosol)
   Genes: k141_93_74

23. Carbamoyl-phosphate synthase (glutamine-hydrolysing)
   2 ATP + L-Glutamine + H2O + Bicarbonate => 2 ADP + Carbamoyl phosphate + L-Glutamate + 2 H+ + Phosphate  (cytosol)
   Genes: k141_284_110 and k141_284_111

24. Aminopeptidase
   Gly glu L + H2O <=> L-Glutamate + Glycine  (cytosol)
   Genes: k141_93_74

25. Aminopeptidase
   Gly-Met + H2O <=> Glycine + L-Methionine  (cytosol)
   Genes: k141_93_74

26. Gly-Cys aminopeptidase
   Gly-Cys + H2O <=> L-Cysteine + Glycine + H+  (cytosol)
   Genes: k141_93_74

27. Gly-Phe aminopeptidase
   Gly-Phe + H2O <=> Glycine + L-Phenylalanine + H+  (cytosol)
   Genes: k141_93_74

28. Gly-Try aminopeptidase
   Gly-Tyr + H2O <=> Glycine + L-Tyrosine + H+  (cytosol)
   Genes: k141_93_74

29. Aminopeptidase
   Gly pro L C7H12N2O3 + H2O => Glycine + H+ + L-Proline  (cytosol)
   Genes: k141_93_74

30. Aminopeptidase
   H2O + Lysine-glutamine-glycine tripeptide => L-Glutamate + Glycine + L-Lysine  (cytosol)
   Genes: k141_93_74

31. Aminopeptidase
   Glycine-glycine-glutamine tripeptide + H2O => L-Glutamine + 2 Glycine  (cytosol)
   Genes: k141_93_74

32. Aminopeptidase
   H2O + Serine-glutamine-glycine tripeptide => L-Glutamate + Glycine + L-Serine  (cytosol)
   Genes: k141_93_74

33. Aspartate-semialdehyde dehydrogenase
   4-Phospho-L-aspartate + Nicotinamide adenine dinucleotide phosphate - reduced + H+ <=> L-Aspartate 4-semialdehyde + Nicotinamide adenine dinucleotide phosphate + Phosphate  (cytosol)
   Genes: k141_413_285

34. Carboxyspermidine dehydrogenase, EC 1.5.1.43
   L-Aspartate 4-semialdehyde + H+ + Nicotinamide adenine dinucleotide phosphate - reduced + Putrescine => Carboxyspermidine + H2O + Nicotinamide adenine dinucleotide phosphate  (cytosol)
   Genes: k141_327_74

35. Carboxynorspermidine decarboxylase, EC 4.1.1.96
   Carboxyspermidine + H+ => CO2 + Spermidine  (cytosol)
   Genes: k141_593_11

36. Chorismate synthase
   5-O-(1-Carboxyvinyl)-3-phosphoshikimate => Chorismate + Phosphate  (cytosol)
   Genes: k141_93_150

37. Cystathionine gamma-lyase
   O-Acetyl-L-serine + L-Homocysteine => Acetate + L-Cystathionine + H+  (cytosol)
   Genes: k141_220_28

38. 3-deoxy-D-arabino-heptulosonate 7-phosphate synthetase
   D-Erythrose 4-phosphate + H2O + Phosphoenolpyruvate => 2-Dehydro-3-deoxy-D-arabino-heptonate 7-phosphate + Phosphate  (cytosol)
   Genes: k141_77_18

39. Homocitrate synthase
   Acetyl-CoA + 2-Oxoglutarate + H2O + 2 H+ => Coenzyme A + 2 Hydroxybutane 1 2 4 tricarboxylate C7H7O7  (cytosol)
   Genes: k141_401_2 or k141_401_5

40. 3-isopropylmalate dehydrogenase
   3-Carboxy-2-hydroxy-4-methylpentanoate + Nicotinamide adenine dinucleotide => (2S)-2-isopropyl-3-oxosuccinate + H+ + Nicotinamide adenine dinucleotide - reduced  (cytosol)
   Genes: k141_401_6

41. (2S)-2-isopropyl-3-oxosuccinate decarboxylation (spontaneous)
   (2S)-2-isopropyl-3-oxosuccinate + H+ => 4-Methyl-2-oxopentanoate + CO2  (cytosol)

42. LL-diaminopimelate aminotransferase, EC 2.6.1.83
   LL-2,6-Diaminoheptanedioate + 2-Oxoglutarate => L-Glutamate + H2O + H+ + 2,3,4,5-Tetrahydrodipicolinate  (cytosol)
   Genes: k141_284_121

43. L-Histidinol NAD oxidoreductase
   L-Histidinol + Nicotinamide adenine dinucleotide => H+ + L-Histidinal + Nicotinamide adenine dinucleotide - reduced  (cytosol)
   Genes: k141_136_29

44. L-Histidinal NAD oxidoreductase
   H2O + L-Histidinal + Nicotinamide adenine dinucleotide => 2 H+ + L-Histidine + Nicotinamide adenine dinucleotide - reduced  (cytosol)
   Genes: k141_136_29

45. Phosphoribosyl-ATP pyrophosphatase
   H2O + 1-(5-Phosphoribosyl)-ATP => Diphosphate + 1-(5-Phosphoribosyl)-AMP + H+  (cytosol)
   Genes: k141_288_22

46. 2 oxobutanoyl coa phosphotransacetylation
   2-Methylbutanoyl-CoA + Phosphate => 2 methylbutanoyl p + Coenzyme A  (cytosol)
   Genes: k141_413_312

47. 2 methylbutanoyl p acyl kinase
   2 methylbutanoyl p + ADP => 2 methyl butanoic acid + ATP  (cytosol)
   Genes: k141_413_313

48. Isovaleryl coa phosphotransacetylation
   Isovaleryl-CoA + Phosphate => Coenzyme A + Isovaleryl phosphate  (cytosol)
   Genes: k141_413_312

49. Isovaleryl p acyl kinase
   ADP + Isovaleryl phosphate => 3 methylbutanoic acid + ATP  (cytosol)
   Genes: k141_413_313

50. Isobutyryl phosphotransacetylase
   Isobutyryl-CoA + Phosphate => Coenzyme A + Isobutyryl phosphate  (cytosol)
   Genes: k141_413_312

51. Isobutyryl p acyl kinase
   ADP + Isobutyryl phosphate => 2 methylpropanoic acid + ATP  (cytosol)
   Genes: k141_413_313

52. 2 methylpropanoic acid transport H symport
   2 methylpropanoic acid [cytosol] + H+ [cytosol] <=> 2 methylpropanoic acid [extracellular space] + H+ [extracellular space]

53. Shikimate kinase
   ATP + Shikimate => ADP + Shikimate 5-phosphate + H+  (cytosol)
   Genes: k141_413_53

54. Phosphoserine:homoserine phosphotransferase
   L-Homoserine + O-Phospho-L-serine => O-Phospho-L-homoserine + L-Serine  (cytosol)

Subsystem: Amino Acid Metabolism